644 (emmaatlls/git_repository_emma): Alternate Carbon and Nitrogen source, Amines and Polyamines Metabolism
Organism: an organism or community that the file does not name
10 reactions and 7 genes.
The model file names no subsystems; reactions are grouped by the subsystem or pathway that their identifiers have in BiGG, VMH, KEGG or MetaCyc, so a group may be only a fragment of its pathway.

1. Creatinase
   Creatine cytosol + H2O => Sarcosine + Urea  (cytosol)

2. Dimethylglycine dehydrogenase
   N,N-Dimethylglycine + H2O + NAD+ <=> Formaldehyde + H+ + NADH + Sarcosine  (cytosol)
   Genes: JMCDPC_04508

3. Sarcosine oxidase  tetrahydrofolate dependent
   O2 + Sarcosine + 5,6,7,8-Tetrahydrofolate => Glycine + Hydrogen peroxide + 5,10-Methylenetetrahydrofolate  (cytosol)
   Genes: JMCDPC_02736

4. Carnitine 3 dehydrogenase
   L-Carnitine + NAD+ => 3 dehydrocarnitine + H+ + NADH  (cytosol)
   Genes: JMCDPC_04441

5. 3 oxoacid CoA transferase  Succinyl CoA dehydrocarnitine
   3 dehydrocarnitine + Succinyl-CoA => 3 dehydrocarnitine coenzyme A + Succinate  (cytosol)

6. Glycine betaine CoA C acetyltransferase
   CoA + 3 dehydrocarnitine coenzyme A <=> Acetyl-CoA + Glycine betaine coenzyme A  (cytosol)
   Genes: JMCDPC_01160 or JMCDPC_03063 or JMCDPC_03272

7. Glycine betaine CoA thioesterase
   Glycine betaine coenzyme A + H2O => CoA + Glycine betaine + H+  (cytosol)

8. Glycine betaine demethylase
   Glycine betaine + H2O + O2 => N,N-Dimethylglycine + Formaldehyde + Hydrogen peroxide  (cytosol)
   Genes: JMCDPC_01303

9. Gamma glutamyl gamma aminobutyric acid dehydrogenase
   Gamma-glutamyl-gamma-butyraldehyde + H2O + NAD+ <=> Gamma-glutamyl-gamma aminobutyric acid + 2 H+ + NADH  (cytosol)

10. Putrescine Transaminase  pyruvate
   Putrescine + Pyruvate => 4-Aminobutanal + L-Alanine  (cytosol)